# Nitrotoluene degradation - Rhodococcus sp. DK17
KEGG pathway rhdk00633
Organism: Rhodococcus sp. DK17 (Prokaryotes > Bacteria > Actinomycetota > Rhodococcus)
The steps and any description are KEGG's general ones. This genome's genes are matched to them by orthology.
Only part of this genome's gene assignments is listed here.
Class: Metabolism > Xenobiotics biodegradation and metabolism

Reactions:
  2,4-Diamino-6-nitrotoluene <=> 2,4-Diamino-6-hydroxylaminotoluene (R08034, EC 1.12.99.6). Catalysed by hydrogenase small subunit: PST05_23515.
